A KEGG organism pathway
Organism: Pseudomonas aeruginosa M18 (Prokaryotes > Bacteria > other Gammaproteobacteria > Pseudomonas)
Derived from the reference map by orthology, which does not show that the pathway is active here.

Reaction sequence 1:
1. L-Arginine => N2-Succinyl-L-arginine. Succinyl-CoA + L-Arginine <=> CoA + N2-Succinyl-L-arginine (R00832, EC 2.3.1.109). Catalysed by arginine N-succinyltransferase: aruG (PAM18_4142), aruF (PAM18_4143).
2. N2-Succinyl-L-arginine => N2-Succinyl-L-ornithine. N2-Succinyl-L-arginine + 2 H2O <=> N2-Succinyl-L-ornithine + CO2 + 2 Ammonia (R04189, EC 3.5.3.23). Catalysed by succinylarginine dihydrolase: aruB (PAM18_4140).
3. N2-Succinyl-L-ornithine => N-Succinyl-L-glutamate 5-semialdehyde. N2-Succinyl-L-ornithine + 2-Oxoglutarate <=> N-Succinyl-L-glutamate 5-semialdehyde + L-Glutamate (R04217, EC 2.6.1.81). Catalysed by succinylornithine aminotransferase: aruC (PAM18_4144).
4. N-Succinyl-L-glutamate 5-semialdehyde => N-Succinyl-L-glutamate. N-Succinyl-L-glutamate 5-semialdehyde + NAD+ + H2O <=> N-Succinyl-L-glutamate + NADH + H+ (R05049, EC 1.2.1.71). Catalysed by succinylglutamic semialdehyde dehydrogenase: astD (PAM18_4141).
5. N-Succinyl-L-glutamate => L-Glutamate. N-Succinyl-L-glutamate + H2O <=> L-Glutamate + Succinate (R00411, EC 3.5.1.96). Catalysed by succinylglutamate desuccinylase: aruE (PAM18_4138).

Reaction sequence 2:
1. L-Glutamate => L-Glutamyl 5-phosphate. ATP + L-Glutamate <=> ADP + L-Glutamyl 5-phosphate (R00239, EC 2.7.2.11). Catalysed by glutamate 5-kinase: proB (PAM18_4658).
2. L-Glutamyl 5-phosphate => L-Glutamate 5-semialdehyde. L-Glutamate 5-semialdehyde + Orthophosphate + NADP+ <=> L-Glutamyl 5-phosphate + NADPH + H+ (R03313, EC 1.2.1.41). Catalysed by glutamate-5-semialdehyde dehydrogenase: proA (PAM18_0933).
3. L-Glutamate 5-semialdehyde <=> (S)-1-Pyrroline-5-carboxylate. L-Glutamate 5-semialdehyde <=> (S)-1-Pyrroline-5-carboxylate + H2O (R03314). Non-enzymatic.
4. (S)-1-Pyrroline-5-carboxylate <=> L-Proline. L-Proline + NADP+ <=> (S)-1-Pyrroline-5-carboxylate + NADPH + H+ (R01251, EC 1.5.1.2). Catalysed by pyrroline-5-carboxylate reductase: proC (PAM18_0393).

Reaction sequence 3 (genes listed for only part of it):
1. Putrescine => N-Acetylputrescine. Reaction R01156. No gene is listed for this step.
2. N-Acetylputrescine => N4-Acetylaminobutanal. N-Acetylputrescine + H2O + Oxygen <=> N4-Acetylaminobutanal + Ammonia + Hydrogen peroxide (R04025, EC 1.4.3.4). Catalysed by monoamine oxidase: PAM18_0421.
3. N4-Acetylaminobutanal => 4-Acetamidobutanoate. N4-Acetylaminobutanal + NAD+ + H2O <=> 4-Acetamidobutanoate + NADH + H+ (R05050, EC 1.2.1.3). Catalysed by aldehyde dehydrogenase (NAD+): PAM18_5010.
4. 4-Acetamidobutanoate => 4-Aminobutanoate. Reaction R01987. No gene is listed for this step.

Reaction sequence 4:
1. L-Proline => (S)-1-Pyrroline-5-carboxylate. L-Proline + Quinone <=> (S)-1-Pyrroline-5-carboxylate + Hydroquinone (R01253, EC 1.5.5.2). Catalysed by RHH-type transcriptional regulator, proline utilization regulon repressor / proline dehydrogenase / delta 1-pyrroline-5-carboxylate dehydrogenase: putA (PAM18_4256).
2. (S)-1-Pyrroline-5-carboxylate <=> L-Glutamate 5-semialdehyde. L-Glutamate 5-semialdehyde <=> (S)-1-Pyrroline-5-carboxylate + H2O (R03314). Non-enzymatic.
3. L-Glutamate 5-semialdehyde => L-Glutamate. L-Glutamate 5-semialdehyde + NADP+ + H2O <=> L-Glutamate + NADPH + H+ (R13148, EC 1.2.1.88). Catalysed by RHH-type transcriptional regulator, proline utilization regulon repressor / proline dehydrogenase / delta 1-pyrroline-5-carboxylate dehydrogenase: putA.

Reaction sequence 5 (genes listed for only part of it):
1. L-Arginine => Agmatine. L-Arginine <=> Agmatine + CO2 (R00566, EC 4.1.1.19). Catalysed by arginine decarboxylase: PAM18_3226; arginine decarboxylase: speA (PAM18_4950).
2. Agmatine => Putrescine. Reaction R01157. No gene is listed for this step.
3. New starting compound: S-Adenosyl-L-methionine => S-Adenosylmethioninamine. S-Adenosyl-L-methionine + H+ <=> S-Adenosylmethioninamine + CO2 (R00178, EC 4.1.1.50). Catalysed by S-adenosylmethionine decarboxylase: speD (PAM18_0635), PAM18_4881.
4. S-Adenosylmethioninamine + Putrescine => Spermidine. S-Adenosylmethioninamine + Putrescine <=> 5'-Methylthioadenosine + Spermidine (R01920, EC 2.5.1.16). Catalysed by spermidine synthase: speE (PAM18_3359), PAM18_4882.

Reaction sequence 6 (genes listed for only part of it):
1. Putrescine => gamma-L-Glutamylputrescine. Reaction R07414. No gene is listed for this step.
2. gamma-L-Glutamylputrescine => gamma-Glutamyl-gamma-aminobutyraldehyde. gamma-L-Glutamylputrescine + H2O + Oxygen <=> gamma-Glutamyl-gamma-aminobutyraldehyde + Ammonia + Hydrogen peroxide (R07415, EC 1.4.3.-). Catalysed by gamma-glutamylputrescine oxidase: PAM18_2187, PAM18_2723, PAM18_3483, PAM18_5429.
3. gamma-Glutamyl-gamma-aminobutyraldehyde => 4-(L-gamma-Glutamylamino)butanoate. gamma-Glutamyl-gamma-aminobutyraldehyde + NAD+ + H2O <=> 4-(L-gamma-Glutamylamino)butanoate + NADH + H+ (R07417, EC 1.2.1.99). Catalysed by 4-(gamma-glutamylamino)butanal dehydrogenase: PAM18_0215, PAM18_0748. Alternatively: gamma-Glutamyl-gamma-aminobutyraldehyde + NADP+ + H2O <=> 4-(L-gamma-Glutamylamino)butanoate + NADPH + H+ (R07418, EC 1.2.1.99). Catalysed by 4-(gamma-glutamylamino)butanal dehydrogenase: PAM18_0215, PAM18_0748.
4. 4-(L-gamma-Glutamylamino)butanoate => 4-Aminobutanoate. Reaction R07419. No gene is listed for this step.

Further reactions:
* (S)-1-Pyrroline-5-carboxylate <=> L-Proline. L-Proline + NAD+ <=> (S)-1-Pyrroline-5-carboxylate + NADH + H+ (R01248, EC 1.5.1.2). Catalysed by pyrroline-5-carboxylate reductase: proC.
* L-Ornithine => Putrescine. L-Ornithine <=> Putrescine + CO2 (R00670, EC 4.1.1.17). Catalysed by ornithine decarboxylase: speC (PAM18_4610).
* 4-Guanidinobutanamide => 4-Guanidinobutanoate. 4-Guanidinobutanamide + H2O <=> 4-Guanidinobutanoate + Ammonia (R03180, EC 3.5.1.4). Catalysed by amidase: PAM18_0774, amiE (PAM18_1599), PAM18_4333, PAM18_4432.
* 4-Guanidinobutanoate <=> 4-Aminobutanoate. 4-Guanidinobutanoate + H2O <=> 4-Aminobutanoate + Urea (R01990, EC 3.5.3.7). Catalysed by guanidinobutyrase: gbuA (PAM18_3710).
* L-Arginine => 5-Guanidino-2-oxopentanoate. L-Arginine + Pyruvate <=> 5-Guanidino-2-oxopentanoate + L-Alanine (R08197, EC 2.6.1.84). Catalysed by arginine:pyruvate transaminase: aruH (PAM18_5087).
* 4-Guanidinobutanal => 4-Guanidinobutanoate. 4-Guanidinobutanal + NAD+ + H2O <=> 4-Guanidinobutanoate + NADH + H+ (R03177, EC 1.2.1.54). Catalysed by 4-guanidinobutyraldehyde dehydrogenase / NAD-dependent aldehyde dehydrogenase: PAM18_5432.
* Agmatine => N-Carbamoylputrescine. Agmatine + H2O <=> N-Carbamoylputrescine + Ammonia (R01416, EC 3.5.3.12). Catalysed by agmatine deiminase: aguA (PAM18_0287).
* N-Carbamoylputrescine => Putrescine. N-Carbamoylputrescine + H2O <=> Putrescine + CO2 + Ammonia (R01152, EC 3.5.1.53). Catalysed by N-carbamoylputrescine amidase: aguB (PAM18_0288).
* 4-Aminobutyraldehyde => 4-Aminobutanoate. 4-Aminobutyraldehyde + NADP+ + H2O <=> 4-Aminobutanoate + NADPH + H+ (R01986, EC 1.2.1.3). Catalysed by aldehyde dehydrogenase (NAD+): PAM18_5010.
* 4-Aminobutyraldehyde => 4-Aminobutanoate. 4-Aminobutyraldehyde + NAD+ + H2O <=> 4-Aminobutanoate + NADH + H+ (R02549, EC 1.2.1.3, 1.2.1.-). Catalysed by aldehyde dehydrogenase (NAD+): PAM18_5010; 4-guanidinobutyraldehyde dehydrogenase / NAD-dependent aldehyde dehydrogenase: PAM18_5432.
* Putrescine => N-Acetylputrescine. Acetyl-CoA + Putrescine <=> CoA + N-Acetylputrescine (R01154, EC 2.3.1.57). Catalysed by diamine N-acetyltransferase: PAM18_0825.
* Putrescine => 4-Aminobutyraldehyde. Putrescine + Pyruvate <=> 4-Aminobutyraldehyde + L-Alanine (R08714, EC 2.6.1.113). Catalysed by putrescine---pyruvate transaminase: PAM18_0217, spuC (PAM18_0294).
* Spermidine => 4-Aminobutyraldehyde. Spermidine + Oxygen + H2O <=> 1,3-Diaminopropane + 4-Aminobutyraldehyde + Hydrogen peroxide (R01914, EC 1.5.99.6). Catalysed by spermidine dehydrogenase: spdH (PAM18_1233).
* Spermidine => 4-Aminobutyraldehyde. Spermidine + Acceptor + H2O <=> 1,3-Diaminopropane + 4-Aminobutyraldehyde + Reduced acceptor (R01915, EC 1.5.99.6). Catalysed by spermidine dehydrogenase: spdH.
* Creatinine => N-Methylhydantoin. Creatinine + H2O <=> N-Methylhydantoin + Ammonia (R02922, EC 3.5.4.21). Catalysed by cytosine/creatinine deaminase: codA (PAM18_0437).
* L-Glutamate 5-semialdehyde => L-Glutamate. L-Glutamate 5-semialdehyde + NAD+ + H2O <=> L-Glutamate + NADH + H+ (R00245, EC 1.2.1.88). Catalysed by RHH-type transcriptional regulator, proline utilization regulon repressor / proline dehydrogenase / delta 1-pyrroline-5-carboxylate dehydrogenase: putA.
* (S)-1-Pyrroline-5-carboxylate => L-Glutamate. (S)-1-Pyrroline-5-carboxylate + NAD+ + 2 H2O <=> L-Glutamate + NADH + H+ (R00707, EC 1.2.1.88). Catalysed by RHH-type transcriptional regulator, proline utilization regulon repressor / proline dehydrogenase / delta 1-pyrroline-5-carboxylate dehydrogenase: putA.
* L-1-Pyrroline-3-hydroxy-5-carboxylate => Hydroxyproline. Hydroxyproline + NAD+ <=> L-1-Pyrroline-3-hydroxy-5-carboxylate + NADH + H+ (R03291, EC 1.5.1.2). Catalysed by pyrroline-5-carboxylate reductase: proC.
* L-1-Pyrroline-3-hydroxy-5-carboxylate => Hydroxyproline. Hydroxyproline + NADP+ <=> L-1-Pyrroline-3-hydroxy-5-carboxylate + NADPH + H+ (R03293, EC 1.5.1.2). Catalysed by pyrroline-5-carboxylate reductase: proC.
* L-4-Hydroxyglutamate semialdehyde => L-erythro-4-Hydroxyglutamate. L-erythro-4-Hydroxyglutamate + NADH + H+ <=> L-4-Hydroxyglutamate semialdehyde + NAD+ + H2O (R05051, EC 1.2.1.88). Catalysed by RHH-type transcriptional regulator, proline utilization regulon repressor / proline dehydrogenase / delta 1-pyrroline-5-carboxylate dehydrogenase: putA.
* L-erythro-4-Hydroxyglutamate => (4R)-4-Hydroxy-2-oxoglutarate. L-erythro-4-Hydroxyglutamate + 2-Oxoglutarate <=> (4R)-4-Hydroxy-2-oxoglutarate + L-Glutamate (R05052, EC 2.6.1.1). Catalysed by aspartate aminotransferase: phhC (PAM18_4169).
* L-1-Pyrroline-3-hydroxy-5-carboxylate => L-erythro-4-Hydroxyglutamate. L-1-Pyrroline-3-hydroxy-5-carboxylate + NAD+ + 2 H2O <=> L-erythro-4-Hydroxyglutamate + NADH + H+ (R04444, EC 1.2.1.88). Catalysed by RHH-type transcriptional regulator, proline utilization regulon repressor / proline dehydrogenase / delta 1-pyrroline-5-carboxylate dehydrogenase: putA.
* L-1-Pyrroline-3-hydroxy-5-carboxylate => L-erythro-4-Hydroxyglutamate. L-1-Pyrroline-3-hydroxy-5-carboxylate + NADP+ + 2 H2O <=> L-erythro-4-Hydroxyglutamate + NADPH + H+ (R04445, EC 1.2.1.88). Catalysed by RHH-type transcriptional regulator, proline utilization regulon repressor / proline dehydrogenase / delta 1-pyrroline-5-carboxylate dehydrogenase: putA.
* Peptide => L-Proline. Peptide + H2O <=> L-Proline + Peptide (R00135, EC 3.4.11.5). Catalysed by proline iminopeptidase: PAM18_5195.
* trans-3-Hydroxy-L-proline => 1-Pyrroline-2-carboxylate. trans-3-Hydroxy-L-proline <=> 1-Pyrroline-2-carboxylate + H2O (R04374, EC 4.2.1.77). Catalysed by trans-L-3-hydroxyproline dehydratase: PAM18_3776.
* cis-3-Hydroxy-L-proline => 1-Pyrroline-2-carboxylate. cis-3-Hydroxy-L-proline <=> 1-Pyrroline-2-carboxylate + H2O (R11625, EC 4.2.1.171). Catalysed by cis-L-3-hydroxyproline dehydratase: PAM18_3772.

This pathway is Arginine and proline metabolism - Pseudomonas aeruginosa M18.
KEGG pathway paf00330
Class: Metabolism > Amino acid metabolism

Modules complete in this genome:
* GABA biosynthesis, eukaryotes, putrescine => GABA (M00135)
* Proline biosynthesis, glutamate => proline (M00015)
* Arginine succinyltransferase pathway, arginine => glutamate (M00879)
* Proline degradation, proline => glutamate (M00970)
